One subsystem of AGORA 1.03 Enterococcus faecalis V583, a genome-scale metabolic model of Enterococcus faecalis V583: 6 reactions and 10 genes.

reaction | equation | compartment | EC | gene rule | PMID
Alanine glyoxylate aminotransferase (irreversible) | L-alanine + glyoxylate => Glycine + pyruvate | cytosol | 2.6.1.44 | 6666666.59017.peg.2857 and 6666666.59017.peg.2857 | -
Alanine Racemase | L-alanine <=> D-alanine | cytosol | 5.1.1.1 | 6666666.59017.peg.816 | -
D-alanine--D-alanine ligase (EC 6.3.2.4) | 2 D-alanine + ATP => ADP + D-Alanyl-D-alanine + H+ + phosphate | cytosol | - | 6666666.59017.peg.811 | -
L-Asparagine Amidohydrolase / Cyanoamino Acid Metabolism / Nitrogen Metabolism Ec:3.5.1.1 Ec:3.5.1.38 | L-asparagine + H2O => L-aspartate(1-) + Ammonium | cytosol | - | 6666666.59017.peg.1118 | -
L-aspartase | L-aspartate(1-) => Fumarate + Ammonium | cytosol | 4.3.1.1 | 6666666.59017.peg.353 | -
Aspartate Transaminase | 2-Oxoglutarate + L-aspartate(1-) <=> L-glutamate(1-) + Oxaloacetate | cytosol | 2.6.1.1 | 6666666.59017.peg.111 or 6666666.59017.peg.1262 or 6666666.59017.peg.2275 or 6666666.59017.peg.2761 or 6666666.59017.peg.857 | -

Genes: 6666666.59017.peg.2857, 6666666.59017.peg.811, 6666666.59017.peg.816, 6666666.59017.peg.353, 6666666.59017.peg.111, 6666666.59017.peg.1262, 6666666.59017.peg.2275, 6666666.59017.peg.2761, 6666666.59017.peg.857, 6666666.59017.peg.1118

Subsystem: Alanine and aspartate metabolism